AGORA2 Butyricimonas virosa ERR2221144: Cell wall biosynthesis
Organism: Butyricimonas virosa ERR2221144
30 reactions and 18 genes.

1. CDP-glycerol polyglycerophosphate glycerophosphotransferase
   N-Acetyl-beta-D-mannosaminyl-1,4-N-acetyl-D- glucosaminyldiphosphoundecaprenol + 45 CDPglycerol ⇌ 45 CMP + 45 H+ + Prenol-45n teichoic acid  (cytosol)
   Genes: ERR2221144.contigs.RAST.CDS.2230 and unknown gene
   MetaNetX MNXR28650

2. D-alanine-polyphosphoribitol ligase
   45 D-alanine + 45 ATP + Prenol-45n teichoic acid → 45 AMP + 45 H2O + 45 Diphosphate + Prenol-45n teichoic acid-alanine substituted  (cytosol)
   Genes: ERR2221144.contigs.RAST.CDS.2441 and unknown genes
   MetaNetX MNXR28649

3. glucosamine-1-phosphate N-acetyltransferase, EC 2.3.1.157
   Acetyl-CoA + D-Glucosamine 1-phosphate → N-Acetyl-D-glucosamine 1-phosphate + CoA + H+  (cytosol)
   MetaNetX MNXR2417

4. glutamine synthetase (uaaAgld), EC 6.3.1.2
   ATP + Ammonium + Undecaprenyl-diphospho-N-acetylmuramoyl-(N-acetylglucosamine)-L-alanyl-D-glutamyl-L-lysyl-D-alanyl-D-alanine → ADP + H+ + phosphate + Undecaprenyl-diphospho-N-acetylmuramoyl-(N-acetylglucosamine)-L-alanyl-D-glutaminyl-L-lysyl-D-alanyl-D-alanine  (cytosol)
   Genes: ERR2221144.contigs.RAST.CDS.3138
   MetaNetX MNXR83019

5. phosphoglucosamine mutase, EC 5.4.2.10
   D-Glucosamine 1-phosphate ⇌ D-Glucosamine 6-phosphate  (cytosol)
   Genes: ERR2221144.contigs.RAST.CDS.3133
   MetaNetX MNXR4183

6. DTDP-4-Dehydrorhamnose 3, 5-Epimerase, EC 5.1.3.13
   dTDP-4-dehydro-6-deoxy-alpha-D-glucose(2-) → dTDP-4-dehydro-6-deoxy-L-mannose(2-)  (cytosol)
   Genes: ERR2221144.contigs.RAST.CDS.3319
   MetaNetX MNXR74752

7. myristoyl-lipoteichoic acid synthesis (n=24), linked, N-acetylglucosamine substituted, EC 2.7.8.-
   Myristoyllipoteichoic acid (n=24), linked, unsubstituted + 24 UDP-N-acetyl-alpha-D-glucosamine(2-) ⇌ 24 H+ + Myristoyllipoteichoic acid (n=24), linked, N-acetyl-D-glucosamine + 24 UDP  (cytosol)
   Genes: ERR2221144.contigs.RAST.CDS.727 or ERR2221144.contigs.RAST.CDS.3330
   MetaNetX MNXR67455

8. palmitoyl-lipoteichoic acid synthesis (n=24), linked, N-acetylglucosamine substituted, EC 2.7.8.-
   Palmitoyllipoteichoic acid (n=24), linked, unsubstituted + 24 UDP-N-acetyl-alpha-D-glucosamine(2-) ⇌ 24 H+ + Palmitoyllipoteichoic acid (n=24), linked, N-acetyl-D-glucosamine + 24 UDP  (cytosol)
   Genes: ERR2221144.contigs.RAST.CDS.727 or ERR2221144.contigs.RAST.CDS.3330
   MetaNetX MNXR67454

9. stearoyl-lipoteichoic acid synthesis (n=24), linked, N-acetylglucosamine substituted, EC 2.7.8.-
   Stearoyllipoteichoic acid (n=24), linked, unsubstituted + 24 UDP-N-acetyl-alpha-D-glucosamine(2-) ⇌ 24 H+ + Stearoyllipoteichoic acid (n=24), linked, N-acetyl-D-glucosamine + 24 UDP  (cytosol)
   Genes: ERR2221144.contigs.RAST.CDS.727 or ERR2221144.contigs.RAST.CDS.3330
   MetaNetX MNXR67456

10. anteisopentadecanoyl-lipoteichoic acid synthesis (n=24), linked, N-acetylglucosamine substituted, EC 2.7.8.-
   Anteisopentadecanoyllipoteichoic acid (n=24), linked, unsubstituted + 24 UDP-N-acetyl-alpha-D-glucosamine(2-) ⇌ Anteisopentadecanoyllipoteichoic acid (n=24), linked, N-acetyl-D-glucosamine + 24 H+ + 24 UDP  (cytosol)
   Genes: ERR2221144.contigs.RAST.CDS.727 or ERR2221144.contigs.RAST.CDS.3330
   MetaNetX MNXR67461

11. anteisoheptadecanoyl-lipoteichoic acid synthesis (n=24), linked, N-acetylglucosamine substituted, EC 2.7.8.-
   Anteisoheptadecanoyllipoteichoic acid (n=24), linked, unsubstituted + 24 UDP-N-acetyl-alpha-D-glucosamine(2-) ⇌ Anteisoheptadecanoyllipoteichoic acid (n=24), linked, N-acetyl-D-glucosamine + 24 H+ + 24 UDP  (cytosol)
   Genes: ERR2221144.contigs.RAST.CDS.3330 or ERR2221144.contigs.RAST.CDS.727
   MetaNetX MNXR67458

12. isotetradecanoyl-lipoteichoic acid synthesis (n=24), linked, N-acetylglucosamine substituted, EC 2.7.8.-
   Isotetradecanoyllipoteichoic acid (n=24), linked, unsubstituted + 24 UDP-N-acetyl-alpha-D-glucosamine(2-) ⇌ 24 H+ + Isotetradecanoyllipoteichoic acid (n=24), linked, N-acetyl-D-glucosamine + 24 UDP  (cytosol)
   Genes: ERR2221144.contigs.RAST.CDS.727 or ERR2221144.contigs.RAST.CDS.3330
   MetaNetX MNXR67459

13. isopentadecanoyl-lipoteichoic acid synthesis (n=24), linked, N-acetylglucosamine substituted, EC 2.7.8.-
   Isopentadecanoyllipoteichoic acid (n=24), linked, unsubstituted + 24 UDP-N-acetyl-alpha-D-glucosamine(2-) ⇌ 24 H+ + Isopentadecanoyllipoteichoic acid (n=24), linked, N-acetyl-D-glucosamine + 24 UDP  (cytosol)
   Genes: ERR2221144.contigs.RAST.CDS.727 or ERR2221144.contigs.RAST.CDS.3330
   MetaNetX MNXR67460

14. isohexadecanoyl-lipoteichoic acid synthesis (n=24), linked, N-acetylglucosamine substituted, EC 2.7.8.-
   Isohexadecanoyllipoteichoic acid (n=24), linked, unsubstituted + 24 UDP-N-acetyl-alpha-D-glucosamine(2-) ⇌ 24 H+ + Isohexadecanoyllipoteichoic acid (n=24), linked, N-acetyl-D-glucosamine + 24 UDP  (cytosol)
   Genes: ERR2221144.contigs.RAST.CDS.3330 or ERR2221144.contigs.RAST.CDS.727
   MetaNetX MNXR67462

15. isoheptadecanoyl-lipoteichoic acid synthesis (n=24), linked, N-acetylglucosamine substituted, EC 2.7.8.-
   Isoheptadecanoyllipoteichoic acid (n=24), linked, unsubstituted + 24 UDP-N-acetyl-alpha-D-glucosamine(2-) ⇌ 24 H+ + Isoheptadecanoyllipoteichoic acid (n=24), linked, N-acetyl-D-glucosamine + 24 UDP  (cytosol)
   Genes: ERR2221144.contigs.RAST.CDS.727 or ERR2221144.contigs.RAST.CDS.3330
   MetaNetX MNXR67457

16. UDP-N-acetylenolpyruvoylglucosamine reductase, EC 1.1.1.158
   H+ + NADPH + UDP-N-acetyl-3-O-(1-carboxyvinyl)-D-glucosamine → NADP+ + UDP-N-acetylmuramate  (cytosol)
   Genes: ERR2221144.contigs.RAST.CDS.432
   MetaNetX MNXR55988

17. UDP-N-acetylmuramoyl-L-alanine synthetase, EC 6.3.2.8
   L-alanine + ATP + UDP-N-acetylmuramate → ADP + H+ + phosphate + UDP-N-acetylmuramoyl-L-alanine  (cytosol)
   Genes: ERR2221144.contigs.RAST.CDS.1597
   MetaNetX MNXR55986

18. UDP-N-acetylmuramoyl-L-alanyl-D-glutamate synthetase, EC 6.3.2.9
   ATP + D-Glutamate + UDP-N-acetylmuramoyl-L-alanine → ADP + H+ + phosphate + UDP-N-acetylmuramoyl-L-alanyl-D-glutamate  (cytosol)
   Genes: ERR2221144.contigs.RAST.CDS.1600
   MetaNetX MNXR5205

19. UDP-N-acetylmuramoyl-L-alanyl-D-glutamyl-meso-2,6-diaminopimelate synthetase, EC 6.3.2.13
   meso-2,6-Diaminoheptanedioate + ATP + UDP-N-acetylmuramoyl-L-alanyl-D-glutamate → ADP + H+ + phosphate + UDP-N-acetylmuramoyl-L-alanyl-D-gamma-glutamyl-meso-2,6-diaminopimelate  (cytosol)
   Genes: ERR2221144.contigs.RAST.CDS.1602
   MetaNetX MNXR5186

20. UDP-N-acetylmuramoyl-L-alanyl-D-glutamyl-meso-2,6-diaminopimeloyl-D-alanyl-D-alanine synthetase, EC 6.3.2.15
   D-Alanyl-D-alanine + ATP + UDP-N-acetylmuramoyl-L-alanyl-D-gamma-glutamyl-meso-2,6-diaminopimelate → ADP + H+ + phosphate + UDP-N-acetylmuramoyl-L-alanyl-D-glutamyl-meso-2,6-diaminopimeloyl-D-alanyl-D-alanine  (cytosol)
   MetaNetX MNXR5251

21. phospho-N-acetylmuramoyl-pentapeptide-transferase (meso-2,6-diaminopimelate), EC 2.7.8.13
   Undecaprenyl phosphate + UDP-N-acetylmuramoyl-L-alanyl-D-glutamyl-meso-2,6-diaminopimeloyl-D-alanyl-D-alanine → Undecaprenyl-diphospho-N-acetylmuramoyl-L-alanyl-D-glutamyl-meso-2,6-diaminopimeloyl-D-alanyl-D-alanine + UMP  (cytosol)
   Genes: ERR2221144.contigs.RAST.CDS.1601
   MetaNetX MNXR4101

22. UDP-N-acetylglucosamine-N-acetylmuramyl-(pentapeptide)pyrophosphoryl-undecaprenol N-acetylglucosamine transferase, EC 2.4.1.227
   UDP-N-acetyl-alpha-D-glucosamine(2-) + Undecaprenyl-diphospho-N-acetylmuramoyl-L-alanyl-D-glutamyl-meso-2,6-diaminopimeloyl-D-alanyl-D-alanine → H+ + Undecaprenyl-diphospho-N-acetylmuramoyl-(N-acetylglucosamine)-L-ala-D-glu-meso-2,6-diaminopimeloyl-D-ala-D-ala + UDP  (cytosol)
   Genes: ERR2221144.contigs.RAST.CDS.2031 or ERR2221144.contigs.RAST.CDS.1598
   MetaNetX MNXR55985

23. glutamine synthetase (uaagmda), EC 6.3.1.2
   ATP + Ammonium + Undecaprenyl-diphospho-N-acetylmuramoyl-(N-acetylglucosamine)-L-ala-D-glu-meso-2,6-diaminopimeloyl-D-ala-D-ala → ADP + H+ + phosphate + Undecaprenyl-diphospho-N-acetylmuramoyl-(N-acetylglucosamine)-L-alanyl-D-glutaminyl-meso-2,6-diaminopimeloyl-D-alanyl-D-alanine  (cytosol)
   Genes: ERR2221144.contigs.RAST.CDS.3138
   MetaNetX MNXR83021

24. Peptidoglycan subunit synthesis
   Peptidoglycan polymer (n-1 subunits) + H+ + Undecaprenyl-diphospho-N-acetylmuramoyl-(N-acetylglucosamine)-L-ala-D-glu-meso-2,6-diaminopimeloyl-D-ala-D-ala → Peptidoglycan polymer (n subunits) + CO2 + Undecaprenyl diphosphate  (cytosol)
   Genes: ERR2221144.contigs.RAST.CDS.2927 or ERR2221144.contigs.RAST.CDS.2763
   MetaNetX MNXR67415

25. undecaprenyl-diphosphatase, EC 3.6.1.27
   H2O + Undecaprenyl diphosphate → H+ + phosphate + Undecaprenyl phosphate  (cytosol)
   Genes: ERR2221144.contigs.RAST.CDS.3670
   MetaNetX MNXR55989

26. UDP-N-acetylglucosamine:undecaprenylphosphate N-acetylglucosamine -1-phosphate transferase, EC 2.7.8.33
   UDP-N-acetyl-alpha-D-glucosamine(2-) + Undecaprenyl phosphate → UMP + Undecaprenyl diphospho N-acetyl-glucosamine  (cytosol)
   Genes: ERR2221144.contigs.RAST.CDS.3330 or ERR2221144.contigs.RAST.CDS.727
   MetaNetX MNXR81467

27. phospho-N-acetylmuramoyl-pentapeptide-transferase (gamma-glutamate), EC 2.7.8.13
   UDP-N-acetylmuramoyl-L-alanyl-gamma-D-glutamyl-L-lysyl-D-alanyl-D-alanine + Undecaprenyl phosphate → Undecaprenyl-diphospho-N-acetylmuramoyl-L-alanyl-gamma-D-glutamyl-L-lysyl-D-alanyl-D-alanine + UMP  (cytosol)
   Genes: ERR2221144.contigs.RAST.CDS.1601
   MetaNetX MNXR55822

28. UDP-N-acetylglucosamine-N-acetylmuramyl-(pentapeptide)pyrophosphoryl-undecaprenol N-acetylglucosamine transferase, EC 2.4.1.227
   Undecaprenyl-diphospho-N-acetylmuramoyl-L-alanyl-gamma-D-glutamyl-L-lysyl-D-alanyl-D-alanine + UDP-N-acetyl-alpha-D-glucosamine(2-) → H+ + Undecaprenyl-diphospho-N-acetylmuramoyl-(N-acetylglucosamine)-L-alanyl-gamma-D-glutamyl-L-lysyl-D-alanyl-D-alanine + UDP  (cytosol)
   Genes: ERR2221144.contigs.RAST.CDS.2031 or ERR2221144.contigs.RAST.CDS.1598
   MetaNetX MNXR55984

29. glutamine synthetase (uaaGgla), EC 6.3.1.2
   ATP + Ammonium + Undecaprenyl-diphospho-N-acetylmuramoyl-(N-acetylglucosamine)-L-alanyl-gamma-D-glutamyl-L-lysyl-D-alanyl-D-alanine → ADP + H+ + phosphate + Undecaprenyl-diphospho-N-acetylmuramoyl-(N-acetylglucosamine)-L-alanyl-D-isoglutaminyl-L-lysyl-D-alanyl-D-alanine  (cytosol)
   Genes: ERR2221144.contigs.RAST.CDS.3138
   MetaNetX MNXR83020

30. Undecaprenyl diphosphate synthase, EC 2.5.1.31
   Farnesyl diphosphate + 8 Isopentenyl diphosphate → 8 Diphosphate + Undecaprenyl diphosphate  (cytosol)
   Genes: ERR2221144.contigs.RAST.CDS.854
   MetaNetX MNXR55990

Genes: ERR2221144.contigs.RAST.CDS.3330, ERR2221144.contigs.RAST.CDS.727, ERR2221144.contigs.RAST.CDS.2441, ERR2221144.contigs.RAST.CDS.2230, ERR2221144.contigs.RAST.CDS.3138, ERR2221144.contigs.RAST.CDS.1601, ERR2221144.contigs.RAST.CDS.2927, ERR2221144.contigs.RAST.CDS.2763, ERR2221144.contigs.RAST.CDS.3133, ERR2221144.contigs.RAST.CDS.3319, ERR2221144.contigs.RAST.CDS.1602, ERR2221144.contigs.RAST.CDS.2031, ERR2221144.contigs.RAST.CDS.1598, ERR2221144.contigs.RAST.CDS.1600, ERR2221144.contigs.RAST.CDS.1597, ERR2221144.contigs.RAST.CDS.432, ERR2221144.contigs.RAST.CDS.3670, ERR2221144.contigs.RAST.CDS.854